combine_halo_meta100_iML1515_gap_fill_with_core_biomass_without_missing_genes (Halo-GEM): oleate biosynthesis IV (anaerobic)
Organism: an organism that the file does not name
3 reactions and 1 gene.

- 7Z-3-oxo-hexadec-7-enoyl-ACPs + NADPH + H+ => 3R-7Z-3-hydroxy-hexadec-7-enoyl-ACPs + NADP+ in the cytosol. (7Z)-3-oxo-hexadec-7-enoyl-[acp] reductase (EC 1.1.1.100), encoded by g0091.
- 9Z-3-oxo-octadec-9-enoyl-ACPs + NADPH + H+ => 3R-9Z-3-hydroxy-octadec-9-enoyl-ACPs + NADP+ in the cytosol. (9Z)-3-oxo-octadec-9-enoyl-[acp] reductase (EC 1.1.1.100), encoded by g0091.
- 5Z-3-oxo-tetradec-5-enoyl-ACPs + NADPH + H+ => 3R-5Z-3-hydroxy-tetradec-5-enoyl-ACPs + NADP+ in the cytosol. (5Z)-3-oxo-tetradec-5-enoyl-[acyl-carrier-protein] reductase (EC 1.1.1.100), encoded by g0091.